Valine, leucine, and isoleucine metabolism in an organism or community that the file does not name
Subsystem of SRR9206320.asm1 (Gibbons-Lab/2021_microbiome_course_data), a genome-scale metabolic model of an organism or community that the file does not name. It holds 22 reactions and 20 genes.
The model file names no subsystems; reactions are grouped by the subsystem or pathway that their identifiers have in BiGG, VMH, KEGG or MetaCyc, so a group may be only a fragment of its pathway.

1. L 3 aminoisobutyrate transaminase (3AIBT2)
   L-Alanine + (S)-Methylmalonate semialdehyde ⇌ L-3-Amino-isobutanoate + Pyruvate  (cytosol)
   Genes: k141_149_61

2. 2-aceto-2-hydroxybutanoate synthase (ACHBS), EC 2.2.1.6
   2-Oxobutanoate + H+ + Pyruvate → (S)-2-Aceto-2-hydroxybutanoate + CO2  (cytosol)
   Genes: k141_219_6 or k141_21_52 or k141_93_55 or (k141_21_52 and k141_93_55)
   Rhea 27654, 27655; KEGG R08648; MetaNetX MNXR95260

3. Ketol-acid reductoisomerase (2-Acetolactate) (KARA2), EC 1.1.1.86
   (S)-2-Aceto-2-hydroxybutanoate + H+ + NADPH ⇌ (R)-2,3-Dihydroxy-3-methylpentanoate + NADP+  (cytosol)
   Genes: k141_93_52
   Rhea 13493, 13494; MetaNetX MNXR100902

4. Dihydroxy-acid dehydratase (2,3-dihydroxy-3-methylpentanoate) (DHAD2), EC 4.2.1.9
   (R)-2,3-Dihydroxy-3-methylpentanoate → (S)-3-Methyl-2-oxopentanoate + H2O  (cytosol)
   Genes: k141_93_56
   Rhea 27694, 27695; KEGG R05070; MetaNetX MNXR97359

5. Isoleucine transaminase (ILETA), EC 2.6.1.42
   2-Oxoglutarate + L-Isoleucine ⇌ (S)-3-Methyl-2-oxopentanoate + L-Glutamate  (cytosol)
   Genes: k141_229_67
   Rhea 24801, 24802; KEGG R02199; MetaNetX MNXR96228

6. Leucine transaminase (LEUTA), EC 2.6.1.42, 2.6.1.6, 2.6.1.67
   2-Oxoglutarate + L-Leucine ⇌ 4-Methyl-2-oxopentanoate + L-Glutamate  (cytosol)
   Genes: k141_229_67
   Rhea 18321, 18322; KEGG R01090; MetaNetX MNXR96229

7. Valine transaminase (VALTA), EC 2.6.1.42, 2.6.1.6
   2-Oxoglutarate + L-Valine ⇌ 3-Methyl-2-oxobutanoate + L-Glutamate  (cytosol)
   Genes: k141_108_13 or k141_229_67
   Rhea 24813, 24814; KEGG R01214; MetaNetX MNXR96230

8. 2-isopropylmalate synthase (IPPS), EC 2.3.3.13
   3-Methyl-2-oxobutanoate + Acetyl-CoA + H2O → 3-Carboxy-3-hydroxy-4-methylpentanoate + CoA + H+  (cytosol)
   Genes: k141_53_75 or k141_53_78
   Rhea 21524, 21525; KEGG R01213; MetaNetX MNXR100879

9. 2-isopropylmalate hydratase (IPPMIb), EC 4.2.1.33
   2-Isopropylmaleate + H2O ⇌ 3-Carboxy-3-hydroxy-4-methylpentanoate  (cytosol)
   Genes: k141_53_76 or k141_53_77 or (k141_53_76 and k141_53_77)
   Rhea 16293, 16294; KEGG R03968; MetaNetX MNXR100826

10. Valine-pyruvate aminotransferase (VPAMTr), EC 2.6.1.66
   3-Methyl-2-oxobutanoate + L-Alanine ⇌ Pyruvate + L-Valine  (cytosol)
   Genes: k141_84_20
   Rhea 22912, 22913; KEGG R01215; MetaNetX MNXR105217

11. Acetolactate synthase (ACLS), EC 2.2.1.6
   H+ + 2 Pyruvate → (S)-2-Acetolactate + CO2  (cytosol)
   Genes: k141_219_6 or k141_21_52 or k141_93_55 or (k141_21_52 and k141_93_55)
   Rhea 25249, 25250; KEGG R00226; MetaNetX MNXR95271

12. Ketol-acid reductoisomerase (2,3-dihydroxy-3-methylbutanoate) (KARA1), EC 1.1.1.383, 1.1.1.86
   (R)-2,3-Dihydroxy-3-methylbutanoate + NADP+ ⇌ (S)-2-Acetolactate + H+ + NADPH  (cytosol)
   Genes: k141_93_52
   Rhea 22068, 22069; KEGG R04439; MetaNetX MNXR97523

13. Acyl CoA dehydrogenase  isobutyryl CoA (ACOADH2), EC 1.3.99.2
   2 Isobutyryl-CoA + O2 → 2 2-Methylprop-2-enoyl-CoA + 2 H2O  (cytosol)
   Genes: k141_53_25
   MetaNetX MNXR95362

14. Dihydroxy-acid dehydratase (2,3-dihydroxy-3-methylbutanoate) (DHAD1), EC 4.2.1.9
   (R)-2,3-Dihydroxy-3-methylbutanoate → 3-Methyl-2-oxobutanoate + H2O  (cytosol)
   Genes: k141_93_56
   Rhea 24809, 24810; KEGG R04441; MetaNetX MNXR97358

15. IBHH
   2 methylbutyraldehyde + NADH ⇌ H+ + Isobutanol + NAD+  (cytosol)
   Genes: k141_216_75

16. 3-isopropylmalate dehydrogenase (IPMD), EC 1.1.1.85
   3-Carboxy-2-hydroxy-4-methylpentanoate + NAD+ → 3-Carboxy-4-methyl-2-oxopentanoate + H+ + NADH  (cytosol)
   Genes: k141_53_74 or k141_93_49
   Rhea 10892, 10893; KEGG R04426; MetaNetX MNXR100878

17. 2-Oxo-4-methyl-3-carboxypentanoate decarboxylation (OMCDC), EC 1.1.1.85
   3-Carboxy-4-methyl-2-oxopentanoate + H+ → 4-Methyl-2-oxopentanoate + CO2  (cytosol)
   Genes: k141_53_74 or k141_93_49 (can also be spontaneous)
   Rhea 25078, 25079; KEGG R01652; MetaNetX MNXR102180

18. 3-isopropylmalate dehydratase (IPPMIa), EC 4.2.1.33
   3-Carboxy-2-hydroxy-4-methylpentanoate ⇌ 2-Isopropylmaleate + H2O  (cytosol)
   Genes: k141_53_76 or k141_53_77 or (k141_53_76 and k141_53_77)
   Rhea 10676, 10677; KEGG R04001; MetaNetX MNXR100827

19. Isovaleryl CoA synthetase (IVCS)
   3-Methylbutanoic acid + ATP + CoA → AMP + Isovaleryl-CoA + Diphosphate  (cytosol)
   Genes: k141_156_42

20. MB2CFO
   FAD + 2-methylbutanoyl-CoA → Trans-2-Methylbut-2-enoyl-CoA + FADH2 + 4 H+  (cytosol)
   Genes: k141_53_25

21. L-threonine deaminase (THRD_L), EC 4.3.1.19
   L-Threonine → 2-Oxobutanoate + Ammonium  (cytosol)
   Genes: k141_110_8 or k141_17_15 or k141_93_55
   Rhea 22108, 22109; KEGG R00996; MetaNetX MNXR104714

22. Isoleucine biosynthesi step i (ilvg)
   2-Oxobutanoate + Hydroxy ethyl Thiamin diphosphate → (S)-2-Aceto-2-hydroxybutanoate + Thiamine diphosphate  (cytosol)
   Genes: k141_93_55
   MetaNetX MNXR105294